Propanoate metabolism in an organism or community that the file does not name
Subsystem of SRR9220682.asm1 (Gibbons-Lab/2021_microbiome_course_data), a genome-scale metabolic model of an organism or community that the file does not name. It holds 3 reactions and 2 genes.
The model file names no subsystems; reactions are grouped by the subsystem or pathway that their identifiers have in BiGG, VMH, KEGG or MetaCyc, so a group may be only a fragment of its pathway.

1. (S)-Methylmalonate semialdehyde:NAD+ oxidoreductase (CoA-propanoylating), EC 1.2.1.27
   CoA + (S)-Methylmalonate semialdehyde + NAD+ -> CO2 + NADH + Propanoyl-CoA  (cytosol)
   Genes: k141_77_16

2. Propionyl-CoA carboxylase, EC 6.4.1.3
   ATP + Bicarbonate + Propanoyl-CoA -> ADP + H+ + (S)-Methylmalonyl-CoA + Phosphate  (cytosol)
   Genes: k141_42_18

3. PPNDH2
   FAD + Propanoyl-CoA <-> FADH2 + Propenoyl-CoA  (cytosol)
   Genes: k141_77_16

Genes: k141_77_16, k141_42_18